Cardiolipin Biosynthesis CL(20:2(11Z,14Z)/16:1(9Z)/22:5(4Z,7Z,10Z,13Z,16Z)/22:5(4Z,7Z,10Z,13Z,16Z)) (SMP0236164)

Organism: Homo sapiens
Category: Metabolite Pathway / Metabolic

Summary:
Cardiolipin (CL) is an important component of the inner mitochondrial membrane where it constitutes about 20% of the total lipid composition. It is essential for the optimal function of numerous enzymes that are involved in mitochondrial energy metabolism (Wikipedia). Cardiolipin biosynthesis occurs mainly in the mitochondria, but there also exists an alternative synthesis route for CDP-diacylglycerol that takes place in the endoplasmic reticulum. This second route may supplement this pathway. All membrane-localized enzymes are coloured dark green in the image. First, dihydroxyacetone phosphate (or glycerone phosphate) from glycolysis is used by the cytosolic enzyme glycerol-3-phosphate dehydrogenase [NAD(+)] to synthesize sn-glycerol 3-phosphate. Second, the mitochondrial outer membrane enzyme glycerol-3-phosphate acyltransferase esterifies an acyl-group to the sn-1 position of sn-glycerol 3-phosphate to form 1-acyl-sn-glycerol 3-phosphate (lysophosphatidic acid or LPA). Third, the enzyme 1-acyl-sn-glycerol-3-phosphate acyltransferase converts LPA into phosphatidic acid (PA or 1,2-diacyl-sn-glycerol 3-phosphate) by esterifying an acyl-group to the sn-2 position of the glycerol backbone. PA is then transferred to the inner mitochondrial membrane to continue cardiolipin synthesis. Fourth, magnesium-dependent phosphatidate cytidylyltransferase catalyzes the conversion of PA into CDP-diacylglycerol. Fifth, CDP-diacylglycerol--glycerol-3-phosphate 3-phosphatidyltransferase synthesizes phosphatidylglycerophosphate (PGP). Sixth, phosphatidylglycerophosphatase and protein-tyrosine phosphatase dephosphorylates PGP to form phosphatidylglycerol (PG). Last, cardiolipin synthase catalyzes the synthesis of cardiolipin by transferring a phosphatidyl group from a second CDP-diacylglycerol to PG. It requires a divalent metal cation cofactor.

Reactions among these elements:
1. Dihydroxyacetone phosphate + NADH => Glycerol 3-phosphate + NAD; enzyme: Glycerol-3-phosphate dehydrogenase [NAD(+)], cytoplasmic (GPD1)
2. Eicosadienoyl-CoA + Glycerol 3-phosphate => Coenzyme A + LysoPA(20:2(11Z,14Z)/0:0); enzyme: Glycerol-3-phosphate acyltransferase (GPAM)

Proteins:
Glycerol-3-phosphate dehydrogenase [NAD(+)], cytoplasmic (GPD1, P21695); 1-Acyl-sn-glycerol-3-phosphate acyltransferase epsilon (AGPAT5, Q9NUQ2); Phosphatidate cytidylyltransferase 2 (CDS2, O95674); CDP-diacylglycerol--glycerol-3-phosphate 3-phosphatidyltransferase, mitochondrial (PGS1, Q32NB8); Phosphatidylglycerophosphatase and protein-tyrosine phosphatase 1 (PTPMT1, Q8WUK0); Cardiolipin synthase (CRLS1, Q9UJA2); Glycerol-3-phosphate acyltransferase

Genes in the diagram:
GPAM

Metabolites:
CDP-DG(22:5(4Z,7Z,10Z,13Z,16Z)/22:5(4Z,7Z,10Z,13Z,16Z)); Coenzyme A; Cytidine monophosphate; Cytidine triphosphate; Dihydroxyacetone phosphate; Eicosadienoyl-CoA; Glycerol 3-phosphate; Hydrogen Ion; LysoPA(20:2(11Z,14Z)/0:0); NAD; NADH; PA(20:2(11Z,14Z)/16:1(9Z)); Palmitoleyl-CoA; PG(16:0/16:0); Phosphate; Pyrophosphate; Water

References:
PMID 16678169, PMID 21173190, PMID 22409430, PMID 18238778, PMID 16460752, PMID 24549054, PMID 7772607, PMID 14702039, PMID 17974005